Cardiolipin Biosynthesis CL(14:0/14:1(11Z)/18:0/22:1(11Z)) (SMP0007545, PW008403)

Organism: Saccharomyces cerevisiae
Category: Metabolite Pathway / Metabolic

Summary:
The biosynthesis of cardiolipin (CL) begins in the endoplasmic reticulum. Glycerone phosphate interacts with an NADPH resulting in the release of NADP and glycerol 3-phosphate. Glycerol 3-phosphate reacts with glycerol-3-phosphate O-acyltransferase resulting in the release of 1-acyl-sn-glycerol 3-phosphate (lysophosphatidic acid or LysoPA). The resulting compound reacts with an acyl-CoA via lysophosphatidate acyltransferase, resulting in the release of a phosphatidic acid (PA or 1,2-diacyl-sn-glycerol 3-phosphate). Phosphatidic acid is transported to the mitochondrial outer membrane. Once in, it gets transported into the mitochondrial inner membrane. The phosphatidic acid reacts with cytidine triphosphate through a phosphatidate cytidyltransferase resulting in the release of a CDP-diacylglycerol (CDP-DG). The resulting compound reacts with a glycerol 3-phosphate through a CDP-diacylglycerol-glycerol-3-phosphate 3-phosphatidyltransferase resulting in the release of cytidine monophosphate and phosphatidylglycerophosphate (PGP). PGP reacts with phosphatidylglycerophosphatase GEP4 resulting in the release of phosphatidylglycerol (PG). PG reacts with a CDP-DG through a cardiolipin synthase resulting in the release of CL and cytidine monophosphate. Cardiolipin remodelling begins with the removal of an acyl chain to form 1-monolysocardiolipin (1-MLCL) via the lipase Cld1p. This is followed by the enzyme Taz1p transferring an acyl chain from a phospholipid (e.g. phosphatidylcholine) to reform cardiolipin.

Steps:
1. Hydrogen Ion + Glycerone phosphate + NADPH => NADP + Glycerol 3-phosphate
2. (2E)-Hexadecenoyl-CoA + Glycerol 3-phosphate => Coenzyme A + 1-palmitoylglycerol 3-phosphate; catalyst: Glycerol-3-phosphate O-acyltransferase (GPT2, SCT1)
3. Palmityl-CoA + 1-palmitoylglycerol 3-phosphate => Coenzyme A + PA(14:0/14:1(11Z)); catalyst: oleoyl-CoA: lysophosphatidate acyltransferase (LOA1, ALE1, TGL4, SLC1, TGL5)
4. Transport: PA(14:0/14:1(11Z)) [Mitochondrial Outer Membrane] => PA(14:0/14:1(11Z)) [Inner Membrane]; transporter: Ups1/Mdm35p heterodimer (UPS1, MDM35)
5. Transport: PA(14:0/14:1(11Z)) [Endoplasmic Reticulum] => PA(14:0/14:1(11Z)) [Mitochondrial Outer Membrane]; transporter: ERMES COMPLEX (MMM1, MDM12, MDM10, MDM34)
6. PA(14:0/14:1(11Z)) + Cytidine triphosphate + Hydrogen Ion => CDP-DG(14:0/14:1(11Z)) + Pyrophosphate; catalyst: Phosphatidate cytidylyltransferase (CDS1, TAM41); EC 2.7.7.41
7. CDP-DG(14:0/14:1(11Z)) + Glycerol 3-phosphate => Cytidine monophosphate + PGP(16:0/16:0) + Hydrogen Ion; catalyst: CDP-diacylglycerol--glycerol-3-phosphate 3-phosphatidyltransferase (PGS1); EC 2.7.8.5
8. Water + PGP(16:0/16:0) => PG(16:0/16:0) + Phosphate; catalyst: Phosphatidylglycerophosphatase GEP4, mitochondrial (GEP4); EC 3.1.3.27
9. PG(16:0/16:0) + CDP-DG(16:0/16:0) => Cytidine monophosphate + CL(14:0/14:1(11Z)/18:0/22:1(11Z)) + Hydrogen Ion; catalyst: Cardiolipin synthase (CMP-forming) (CRD1); EC 2.7.8.41
10. CL(14:0/14:1(11Z)/18:0/22:1(11Z)) => CL(14:0/14:1(11Z)/18:0/22:1(11Z)) (the change is not specified)
11. CL(14:0/14:1(11Z)/18:0/22:1(11Z)) => 1-MLCL(0:0/16:0/16:0/16:0); catalyst: lipase Cldp1 (CENPK1137D_3078)
12. 1-MLCL(0:0/16:0/16:0/16:0) => 2-MLCL(16:0/16:0/16:0/0:0)
13. 2-MLCL(16:0/16:0/16:0/0:0) => 2-MLCL(16:0/16:0/16:0/0:0) (the change is not specified)
14. 2-MLCL(16:0/16:0/16:0/0:0) => CL(14:0/14:1(11Z)/18:0/22:1(11Z)); catalyst: transacylase Taz1p (CENPK1137D_1833)

Proteins:
Glycerol-3-phosphate O-acyltransferase 2 (GPT2, P36148); Glycerol-3-phosphate O-acyltransferase 1 (SCT1, P32784); acyl-CoA:lyso-phospholipid acyltransferase (ALE1, Q08548); Probable 1-acyl-sn-glycerol-3-phosphate acyltransferase (SLC1, P33333); Lipase 4 (TGL4, P36165); Lysophosphatidic acid:oleoyl-CoA acyltransferase 1 (LOA1, Q06508); Lipase 5 (TGL5, Q12043); CDP-diacylglycerol--glycerol-3-phosphate 3-phosphatidyltransferase (PGS1, P25578); Phosphatidate cytidylyltransferase, mitochondrial (TAM41, P53230); Phosphatidylglycerophosphatase GEP4, mitochondrial (GEP4, P38812); Protein UPS1, mitochondrial (UPS1, Q05776); Mitochondrial distribution and morphology protein 34 (MDM34, P53083); Phosphatidate cytidylyltransferase (CDS1, P38221); Mitochondrial distribution and morphology protein 35 (MDM35, O60200); Maintenance of mitochondrial morphology protein 1 (MMM1, P41800); Mitochondrial distribution and morphology protein 10 (MDM10, P18409); Mitochondrial distribution and morphology protein 12 (MDM12, Q92328); Cardiolipin synthase (CMP-forming) (CRD1, Q07560); lipase Cldp1 (CENPK1137D_3078, N1P9W4); transacylase Taz1p (CENPK1137D_1833, N1NWI7)

Metabolites:
(2E)-Hexadecenoyl-CoA; 1-MLCL(0:0/16:0/16:0/16:0); 1-palmitoylglycerol 3-phosphate; 2-MLCL(16:0/16:0/16:0/0:0); CDP-DG(14:0/14:1(11Z)); CDP-DG(16:0/16:0); CL(14:0/14:1(11Z)/18:0/22:1(11Z)); Coenzyme A; Cytidine monophosphate; Cytidine triphosphate; Glycerol 3-phosphate; Glycerone phosphate; Hydrogen Ion; NADP; NADPH; PA(14:0/14:1(11Z)); PG(16:0/16:0); PGP(16:0/16:0); Palmityl-CoA; Phosphate; Pyrophosphate; Water

References:
PMID 8196651, PMID 7961476, PMID 15210723, PMID 7476212, PMID 8789261, PMID 9169874, PMID 11544256, PMID 8196765, PMID 24374639, PMID 7608137, PMID 1332308, PMID 8972579, PMID 8203164